# One carbon pool by folate - Chlamydia trachomatis J/6276tet1
KEGG pathway ctjt00670
Organism: Chlamydia trachomatis J/6276tet1 (Prokaryotes > Bacteria > Chlamydiota > Chlamydia)
Projected from a reference pathway through KEGG orthologs, so not all of it need apply to this organism.
Class: Metabolism > Metabolism of cofactors and vitamins

C1-unit interconversion, prokaryotes (module M00140, partly present)
Step 1: Tetrahydrofolate <=> 5,10-Methylenetetrahydrofolate. 5,10-Methylenetetrahydrofolate + Glycine + H2O <=> Tetrahydrofolate + L-Serine (R00945, EC 2.1.2.1). Catalysed by glycine hydroxymethyltransferase: CTJTET1_02265.
Step 2: 5,10-Methylenetetrahydrofolate <=> 5,10-Methenyltetrahydrofolate. 5,10-Methylenetetrahydrofolate + NADP+ <=> 5,10-Methenyltetrahydrofolate + NADPH (R01220, EC 1.5.1.5). Catalysed by methylenetetrahydrofolate dehydrogenase (NADP+) / methenyltetrahydrofolate cyclohydrolase: CTJTET1_00415.
Step 3: 5,10-Methenyltetrahydrofolate <=> 10-Formyltetrahydrofolate. 5,10-Methenyltetrahydrofolate + H2O <=> 10-Formyltetrahydrofolate + H+ (R01655, EC 3.5.4.9). Catalysed by methylenetetrahydrofolate dehydrogenase (NADP+) / methenyltetrahydrofolate cyclohydrolase: CTJTET1_00415.
Step 4: 10-Formyltetrahydrofolate <=> Tetrahydrofolate. Reaction R00943. No gene is listed for this step.

Further reactions
Dihydrofolate <=> Tetrahydrofolate. Tetrahydrofolate + NAD+ <=> Dihydrofolate + NADH + H+ (R00936, EC 1.5.1.3). Catalysed by dihydrofolate reductase: CTJTET1_03255.
Dihydrofolate <=> Tetrahydrofolate. Tetrahydrofolate + NADP+ <=> Dihydrofolate + NADPH + H+ (R00939, EC 1.5.1.3). Catalysed by dihydrofolate reductase: CTJTET1_03255.
Folinic acid => 5,10-Methenyltetrahydrofolate. ATP + Folinic acid + H+ <=> ADP + Orthophosphate + 5,10-Methenyltetrahydrofolate (R02301, EC 6.3.3.2). Catalysed by 5-formyltetrahydrofolate cyclo-ligase: CTJTET1_03450.
10-Formyltetrahydrofolate => Tetrahydrofolate. L-Methionyl-tRNA + 10-Formyltetrahydrofolate <=> Tetrahydrofolate + N-Formylmethionyl-tRNA (R03940, EC 2.1.2.9). Catalysed by methionyl-tRNA formyltransferase: fmt (CTJTET1_02815).
Folate => Tetrahydrofolate. Tetrahydrofolate + 2 NAD+ <=> Folate + 2 NADH + 2 H+ (R00937, EC 1.5.1.3). Catalysed by dihydrofolate reductase: CTJTET1_03255.
Folate => Tetrahydrofolate. Tetrahydrofolate + 2 NADP+ <=> Folate + 2 NADPH + 2 H+ (R00940, EC 1.5.1.3). Catalysed by dihydrofolate reductase: CTJTET1_03255.
Folate <=> Dihydrofolate. Dihydrofolate + NAD+ <=> Folate + NADH + H+ (R02235, EC 1.5.1.3). Catalysed by dihydrofolate reductase: CTJTET1_03255.
Folate <=> Dihydrofolate. Dihydrofolate + NADP+ <=> Folate + NADPH + H+ (R02236, EC 1.5.1.3). Catalysed by dihydrofolate reductase: CTJTET1_03255.
